Ecoli_iJR904.glc.l3 (cnapy-org/metabolic-pathway-maps), a genome-scale metabolic model of an organism or community that the file does not name: subsystems with one or two reactions (part 6 of 12)

Nucleotide Salvage Pathwaygene_association: (b2781)name: Nucleotide triphosphate pyrophosphohydrolase#ABBREVIATION:MazG#equation: [c] : ctp + h2o -- cmp + h + ppigenes: Noneproteins: Noneconfidence_level: 4abbreviation: R_NTPP4synonyms: _0locus: b2781#ABBREVIATION:mazG#
- CTP + H2O -> CMP + H+ + Diphosphate in the cytosol. Nucleoside triphosphate pyrophosphorylase (ctp) (EC 3.6.1.65, 3.6.1.8, 3.6.1.9), no gene assigned.

Nucleotide Salvage Pathwaygene_association: (b2781)name: Nucleotide triphosphate pyrophosphohydrolase#ABBREVIATION:MazG#equation: [c] : datp + h2o -- damp + h + ppigenes: Noneproteins: Noneconfidence_level: 4abbreviation: R_NTPP5synonyms: _0locus: b2781#ABBREVIATION:mazG#
- dATP + H2O -> dAMP + H+ + Diphosphate in the cytosol. Nucleoside triphosphate pyrophosphorylase (datp) (EC 3.6.1.19, 3.6.1.9), no gene assigned.

Nucleotide Salvage Pathwaygene_association: (b2781) or (b0099)name: Nucleotide triphosphate pyrophosphohydrolase#ABBREVIATION:MazG#equation: [c] : gtp + h2o -- gmp + h + ppigenes: Noneproteins: Noneconfidence_level: 4abbreviation: R_NTPP2synonyms: _0locus: b2781#ABBREVIATION:mazG#
- GTP + H2O -> GMP + H+ + Diphosphate in the cytosol. Nucleoside triphosphate pyrophosphorylase (gtp) (EC 3.6.1.-, 3.6.1.8, 3.6.1.9), no gene assigned.

Nucleotide Salvage Pathwaygene_association: (b2781)name: Nucleotide triphosphate pyrophosphohydrolase#ABBREVIATION:MazG#equation: [c] : dctp + h2o -- dcmp + h + ppigenes: Noneproteins: Noneconfidence_level: 4abbreviation: R_NTPP3synonyms: _0locus: b2781#ABBREVIATION:mazG#
- dCTP + H2O -> dCMP + H+ + Diphosphate in the cytosol. Nucleoside triphosphate pyrophosphorylase (dctp) (EC 3.6.1.12, 3.6.1.65, 3.6.1.9), no gene assigned.

Nucleotide Salvage Pathwaygene_association: (b2234 and b2235)name: Ribonucleoside diphosphate reductase#ABBREVIATION:NrdA#equation: [c] : adp + trdrd -- dadp + h2o + trdoxgenes: Noneproteins: Noneec_number: 1.17.4.1confidence_level: 0abbreviation: R_RNDR1synonyms: _0locus: b2235#ABBREVIATION:nrdB#ECNUMBERS:1.17.4.1#
- ADP + Reduced thioredoxin -> dADP + H2O + Oxidized thioredoxin in the cytosol. ribonucleoside-diphosphate reductase (ADP) (EC 1.17.4.1), no gene assigned.

Cofactor and Prosthetic Group Biosynthesisgene_association: (b3058)name: dihydroneopterin aldolase#ABBREVIATION:FolB#equation: [c] : dhnpt -- 6hmhpt + gcaldgenes: Noneproteins: Noneconfidence_level: 0abbreviation: R_DHNPA2synonyms: _1locus: b3058#ABBREVIATION:folB#ECNUMBERS:4.1.2.25#
- Dihydroneopterin -> 6-hydroxymethyl dihydropterin + Glycolaldehyde in the cytosol. dihydroneopterin aldolase, no gene assigned.

Membrane Lipid Metabolismgene_association: (b2323) and (b0180) and (b0954) and (b1093) and (b1288)name: beta-hydroxydecanoyl thioester dehydrase#ABBREVIATION:FabA#equation: [c] : actACP + (19) h + (6) malACP + (13) nadph -- (6) ACP + (6) co2 + (7) h2o + hdeACP + (13) nadpgenes: Noneproteins: Noneconfidence_level: 0abbreviation: R_C161SNsynonyms: _0locus: b2323#ABBREVIATION:fabB#ECNUMBERS:2.3.1.41#
- Acetoacetyl-ACP + 19 H+ + 6 Malonyl-[acyl-carrier protein] + 13 NADPH -> 6 acyl carrier protein + 6 CO2 + 7 H2O + cis-hexadec-9-enoyl-[acyl-carrier protein] (n-C16:1) + 13 NADP+ in the cytosol. Fatty acid biosynthesis (n-C16:1), no gene assigned.

Glycolysis/Gluconeogenesisgene_association: (b1854) or (b1676)name: pyruvate kinase I#ABBREVIATION:Pykf#equation: [c] : adp + h + pep -- atp + pyrgenes: Noneproteins: Noneec_number: 2.7.1.40confidence_level: 0abbreviation: R_PYKsynonyms: _7locus: b1676#ABBREVIATION:pykF#ECNUMBERS:2.7.1.40#
- ADP + H+ + Phosphoenolpyruvate -> ATP + Pyruvate in the cytosol. pyruvate kinase (EC 2.7.1.40), no gene assigned.

Threonine and Lysine Metabolismgene_association: (b0166)name: Tetrahydrodipicolinate N-succinultransferase#ABBREVIATION:DapD#equation: [c] : h2o + succoa + thdp -- coa + sl2a6ogenes: Noneproteins: Noneec_number: 2.3.1.117confidence_level: 0abbreviation: R_THDPSsynonyms: _0locus: b0166#ABBREVIATION:dapD#ECNUMBERS:2.3.1.117#
- H2O + Succinyl-CoA + 2,3,4,5-Tetrahydrodipicolinate -> CoA + N-Succinyl-2-L-amino-6-oxoheptanedioate in the cytosol. tetrahydrodipicolinate succinylase (EC 2.3.1.117), no gene assigned.

Transport, Extracellulargene_association: (b4032) and (b4035) and (b4033) and (b4036) and (b4034)name: ABC maltose transport (atp_bind)#ABBREVIATION:MalK#equation: atp[c] + h2o[c] + malttr[e] -- adp[c] + h[c] + malttr[c] + pi[c]genes: Noneproteins: Noneconfidence_level: 4abbreviation: R_MALTTRabcsynonyms: _0locus: b4036#ABBREVIATION:lamB#
- ATP [cytosol] + H2O [cytosol] + Maltotriose [extraorganism] -> ADP [cytosol] + H+ [cytosol] + Maltotriose [cytosol] + Phosphate [cytosol]. Maltotriose transport via ABC system (EC 3.6.3), no gene assigned.

Cofactor and Prosthetic Group Biosynthesisgene_association: (b2436)name: coproporphyrinogen III oxidase#ABBREVIATION:HemF#equation: [c] : cpppg3 + (2) h + o2 -- (2) co2 + (2) h2o + pppg9genes: Noneproteins: Noneec_number: 1.3.3.3confidence_level: 0abbreviation: R_CPPPGOsynonyms: _0locus: b2436#ABBREVIATION:hemF#ECNUMBERS:1.3.3.3#
- Coproporphyrinogen III + 2 H+ + O2 -> 2 CO2 + 2 H2O + Protoporphyrinogen IX in the cytosol. coproporphyrinogen oxidase (O2 required) (EC 1.3.3.3), no gene assigned.

Methylglyoxal Metabolismgene_association: (b0212)name: hydroxyacylglutathione hydrolase#ABBREVIATION:GloB#equation: [c] : h2o + lgt-S -- gthrd + h + lac-Dgenes: Noneproteins: Noneec_number: 3.1.2.6confidence_level: 2abbreviation: R_GLYOXsynonyms: _1locus: b0212#ABBREVIATION:gloB#
- H2O + (R)-S-Lactoylglutathione -> Reduced glutathione + H+ + D-Lactate in the cytosol. hydroxyacylglutathione hydrolase (EC 3.1.2.6), no gene assigned.

Arginine and Proline Metabolismgene_association: (b3959)name: acetylglutamate kinase#ABBREVIATION:ArgB#equation: [c] : acglu + atp -- acg5p + adpgenes: Noneproteins: Noneec_number: 2.7.2.8confidence_level: 0abbreviation: R_ACGKsynonyms: _0locus: b3959#ABBREVIATION:argB#ECNUMBERS:2.7.2.8#
- N-Acetyl-L-glutamate + ATP -> N-Acetyl-L-glutamyl 5-phosphate + ADP in the cytosol. acetylglutamate kinase (EC 2.7.2.8), no gene assigned.

Transport, Extracellulargene_association: (b3654)name: putative puring/xanthine transport, NCS2#ABBREVIATION:YicE#equation: ade[e] + h[e] ltgenes: Noneproteins: Noneconfidence_level: 1abbreviation: R_ADEt2rsynonyms: _0locus: b3654#ABBREVIATION:yicE#
- Adenine [extraorganism] + H+ [extraorganism] <-> Adenine [cytosol] + H+ [cytosol]. adenine transport via proton symport (reversible), no gene assigned.

Cofactor and Prosthetic Group Biosynthesisgene_association: (b1636) or (b2418)name: Pyridoxal kinase#ABBREVIATION:PdxYec#equation: [c] : atp + pydx -- adp + h + pydx5pgenes: Noneproteins: Noneec_number: 2.7.1.35confidence_level: 4abbreviation: R_PYDXKsynonyms: _0locus: b2418#ABBREVIATION:pdxK#ECNUMBERS:2.7.1.35#
- ATP + Pyridoxal -> ADP + H+ + Pyridoxal 5'-phosphate in the cytosol. pyridoxal kinase (EC 2.7.1.35), no gene assigned.

Unassignedgene_association: (b0339) or (b0126)name: putative carbonic anhydrase#ABBREVIATION:YadF#equation: [c] : co2 + h2o ltgenes: Noneproteins: Noneec_number: 4.2.1.1confidence_level: 0abbreviation: R_HCO3Esynonyms: _7locus: b0339#ABBREVIATION:cynT#ECNUMBERS:4.2.1.1#
- CO2 + H2O <-> H+ + Bicarbonate in the cytosol. HCO3 equilibration reaction (EC 4.2.1.1), no gene assigned.

Arginine and Proline Metabolismgene_association: (b2818)name: N-acetylglutamate synthase#ABBREVIATION:ArgA#equation: [c] : accoa + glu-L -- acglu + coa + hgenes: Noneproteins: Noneec_number: 2.3.1.1confidence_level: 0abbreviation: R_ACGSsynonyms: _0locus: b2818#ABBREVIATION:argA#ECNUMBERS:2.3.1.1#
- Acetyl-CoA + L-Glutamate -> N-Acetyl-L-glutamate + CoA + H+ in the cytosol. N-acetylglutamate synthase (EC 2.3.1.1), no gene assigned.

Tyrosine, Tryptophan, and Phenylalanine Metabolismgene_association: (b2600) or (b2599)name: Chorismate mutase T#ABBREVIATION:TyrAec#equation: [c] : chor -- pphngenes: Noneproteins: Noneec_number: 5.4.99.5confidence_level: 0abbreviation: R_CHORMsynonyms: _0locus: b2600#ABBREVIATION:tyrA#ECNUMBERS:5.4.99.5,-!-,1.3.1.12#
- chorismate -> Prephenate in the cytosol. chorismate mutase (EC 5.4.99.5), no gene assigned.

Histidine Metabolismgene_association: (b2019)name: ATP phosphoribosyltransferase#ABBREVIATION:HisG#equation: [c] : atp + prpp -- ppi + prbatpgenes: Noneproteins: Noneec_number: 2.4.2.17confidence_level: 0abbreviation: R_ATPPRTsynonyms: _0locus: b2019#ABBREVIATION:hisG#ECNUMBERS:2.4.2.17#
- ATP + 5-Phospho-alpha-D-ribose 1-diphosphate -> Diphosphate + 1-(5-Phosphoribosyl)-ATP in the cytosol. ATP phosphoribosyltransferase (EC 2.4.2.17), no gene assigned.

Cofactor and Prosthetic Group Biosynthesisgene_association: (b0415)name: riboflavin synthase#ABBREVIATION:RibH#equation: [c] : (2) dmlz -- 4r5au + ribflvgenes: Noneproteins: Noneec_number: 2.5.1.9confidence_level: 0abbreviation: R_RBFSbsynonyms: _0locus: b0415#ABBREVIATION:ribE#ECNUMBERS:2.5.1.9#
- 2 6,7-Dimethyl-8-(1-D-ribityl)lumazine -> 4-(1-D-Ribitylamino)-5-aminouracil + Riboflavin in the cytosol. riboflavin synthase (EC 2.5.1.9), no gene assigned.

Cofactor and Prosthetic Group Biosynthesisgene_association: (b1662)name: _6,7-dimethyl-8-ribityllumazine synthase#ABBREVIATION:RibCec#equation: [c] : 4r5au + db4p -- dmlz + (2) h2o + pigenes: Noneproteins: Noneec_number: 2.5.1.9confidence_level: 0abbreviation: R_RBFSasynonyms: _0locus: b1662#ABBREVIATION:ribC#ECNUMBERS:2.5.1.9#
- 4-(1-D-Ribitylamino)-5-aminouracil + 3,4-dihydroxy-2-butanone 4-phosphate -> 6,7-Dimethyl-8-(1-D-ribityl)lumazine + 2 H2O + Phosphate in the cytosol. riboflavin synthase (EC 2.5.1.78, 2.5.1.9), no gene assigned.

Nucleotide Salvage Pathwaygene_association: (b0049)name: diadenosine tetraphosphatase#ABBREVIATION:ApaH#equation: [c] : gp4g + h2o -- (2) gdp + (2) hgenes: Noneproteins: Noneconfidence_level: 4abbreviation: R_GP4GHsynonyms: _0locus: b0049#ABBREVIATION:apaH#ECNUMBERS:3.6.1.41#
- P1,P4-Bis(5'-guanosyl) tetraphosphate + H2O -> 2 GDP + 2 H+ in the cytosol. Gp4G hydrolase, no gene assigned.

Membrane Lipid Metabolismgene_association: (b1912)name: Phosphatidylglycerophosphate synthase#ABBREVIATION:PgsA#equation: [c] : (0.02) cdpdag_EC + glyc3p ltgenes: Noneproteins: Noneec_number: 2.7.8.5confidence_level: 0abbreviation: R_PGSA_ECsynonyms: _0locus: b1912#ABBREVIATION:pgsA#ECNUMBERS:2.7.8.5#
- 0.02 CDPdiacylglycerol (E coli) + Glycerol 3-phosphate <-> CMP + H+ + 0.02 Phosphatidylglycerophosphate (Ecoli) in the cytosol. Phosphatidylglycerol synthase (Ecoli), no gene assigned.

Cell Envelope Biosynthesisgene_association: (b2052)name: GDP-fucose synthetase#ABBREVIATION:Fcl#equation: [c] : gdpofuc + h + nadph -- gdpfuc + nadpgenes: Noneproteins: Noneconfidence_level: 4abbreviation: R_GOFUCRsynonyms: _0locus: b2052#ABBREVIATION:fcl#ECNUMBERS:5.1.3.-,-!-,1.-#
- GDP-4-oxo-L-fucose + H+ + NADPH -> GDP-L-fucose + NADP+ in the cytosol. GDP-4-oxo-L-fucose reductase (EC 1.1.1.271), no gene assigned.

Transport, Extracellulargene_association: (b1223) or (b1469)name: MFS, nitrite extrusion and nitrate uptake transport#ABBREVIATION:NarU#equation: no2[c] + no3[e] -- no2[e] + no3[c]genes: Noneproteins: Noneconfidence_level: 2abbreviation: R_NO3t7synonyms: _0locus: b1223#ABBREVIATION:narK#
- Nitrite [cytosol] + Nitrate [extraorganism] -> Nitrite [extraorganism] + Nitrate [cytosol]. nitrate transport in via nitrite antiport, no gene assigned.

Glycolysis/Gluconeogenesisgene_association: (b1702)name: phosphoenolpyruvate synthase#ABBREVIATION:Ppsa#equation: [c] : atp + h2o + pyr -- amp + (2) h + pep + pigenes: Noneproteins: Noneec_number: 2.7.9.2confidence_level: 0abbreviation: R_PPSsynonyms: _0locus: b1702#ABBREVIATION:pps#ECNUMBERS:2.7.9.2#
- ATP + H2O + Pyruvate -> AMP + 2 H+ + Phosphoenolpyruvate + Phosphate in the cytosol. phosphoenolpyruvate synthase (EC 2.7.9.2), no gene assigned.

Nucleotide Salvage Pathwaygene_association: (b0160)name: Deoxyguanosine triphosphate triphosphohydrolase#ABBREVIATION:Dgt#equation: [c] : dgtp + h2o -- dgsn + pppigenes: Noneproteins: Noneec_number: 3.1.5.1confidence_level: 4abbreviation: R_NTPTP1synonyms: _0locus: b0160#ABBREVIATION:dgt#ECNUMBERS:3.1.5.1#
- dGTP + H2O -> Deoxyguanosine + Inorganic triphosphate in the cytosol. Nucleoside triphosphate tripolyhydrolase (EC 3.1.5.1), no gene assigned.

Citric Acid Cyclegene_association: (b1612) or (b1611) or (b4122)name: fumarase C#ABBREVIATION:FumCec#equation: [c] : fum + h2o ltgenes: Noneproteins: Noneec_number: 4.2.1.2confidence_level: 0abbreviation: R_FUMsynonyms: _0locus: b4122#ABBREVIATION:fumB#ECNUMBERS:4.2.1.2#
- Fumarate + H2O <-> L-Malate in the cytosol. fumarase (EC 4.2.1.2), no gene assigned.

Transport, Extracellulargene_association: (b2415) and (b2417) and (b2416) and (b4240)name: PTS, trehalose IIBC#ABBREVIATION:TreB#equation: pep[c] + tre[e] -- pyr[c] + tre6p[c]genes: Noneproteins: Noneconfidence_level: 0abbreviation: R_TREptssynonyms: _0locus: b4240#ABBREVIATION:treB#
- Phosphoenolpyruvate [cytosol] + Trehalose [extraorganism] -> Pyruvate [cytosol] + alpha,alpha'-Trehalose 6-phosphate [cytosol]. trehalose transport via PEP:Pyr PTS (EC 2.7.1.69), no gene assigned.

Cofactor and Prosthetic Group Biosynthesisgene_association: (b0004)name: Threonine synthase#ABBREVIATION:ThrC#equation: [c] : h2o + phthr -- 4hthr + pigenes: Noneproteins: Noneconfidence_level: 0abbreviation: R_4HTHRSsynonyms: _0locus: b0004#ABBREVIATION:thrC#ECNUMBERS:4.2.3.1#
- H2O + O-Phospho-4-hydroxy-L-threonine -> 4-Hydroxy-L-threonine + Phosphate in the cytosol. _4-Hydroxy-L-threonine synthase (EC 4.2.3, 4.2.3.1), no gene assigned.

Unassignedgene_association: (b1519)name: trans-aconitate methyltransferase#ABBREVIATION:Tam#equation: [c] : acon-T + amet -- aconm + ahcysgenes: Noneproteins: Noneconfidence_level: 4abbreviation: R_ACONMTsynonyms: _0locus: b1519#ABBREVIATION:tam#ECNUMBERS:2.1.1.144#
- trans-Aconitate + S-Adenosyl-L-methionine -> E-3-carboxy-2-pentenedioate 6-methyl ester + S-Adenosyl-L-homocysteine in the cytosol. Trans-aconitate methyltransferase (EC 2.1.1.144), no gene assigned.

Cell Envelope Biosynthesisgene_association: (b2053)name: GDP-D-mannose dehydratase#ABBREVIATION:Gmd#equation: [c] : gdpmann -- gdpddman + h2ogenes: Noneproteins: Noneec_number: 4.2.1.47confidence_level: 4abbreviation: R_GMANDsynonyms: _0locus: b2053#ABBREVIATION:gmd#ECNUMBERS:4.2.1.47#
- GDP-D-mannose -> GDP-4-dehydro-6-deoxy-D-mannose + H2O in the cytosol. GDP-D-mannose dehydratase (EC 4.2.1.47), no gene assigned.

Anaplerotic reactionsgene_association: (b3956)name: phosphoenolpyruvate carboxylase#ABBREVIATION:Ppc#equation: [c] : co2 + h2o + pep -- h + oaa + pigenes: Noneproteins: Noneec_number: 4.1.1.31confidence_level: 0abbreviation: R_PPCsynonyms: _0locus: b3956#ABBREVIATION:ppc#ECNUMBERS:4.1.1.31#
- CO2 + H2O + Phosphoenolpyruvate -> H+ + Oxaloacetate + Phosphate in the cytosol. phosphoenolpyruvate carboxylase (EC 4.1.1.31), no gene assigned.

Anaplerotic reactionsgene_association: (b4226)name: inorganic pyrophosphatase#ABBREVIATION:Ppa#equation: [c] : h2o + ppi -- h + (2) pigenes: Noneproteins: Noneec_number: 3.6.1.1confidence_level: 0abbreviation: R_PPAsynonyms: _3locus: b4226#ABBREVIATION:ppa#ECNUMBERS:3.6.1.1#
- H2O + Diphosphate -> H+ + 2 Phosphate in the cytosol. inorganic diphosphatase (EC 3.6.1.1), no gene assigned.

Alternate Carbon Metabolismgene_association: (b4383) or (b3380)name: putative phosphopentomutase#ABBREVIATION:YhfW#equation: [c] : r1p ltgenes: Noneproteins: Noneec_number: 5.4.2.7confidence_level: 0abbreviation: R_PPMsynonyms: _0locus: b4383#ABBREVIATION:deoB#ECNUMBERS:5.4.2.7#
- alpha-D-Ribose 1-phosphate <-> alpha-D-Ribose 5-phosphate in the cytosol. phosphopentomutase (EC 5.4.2, 5.4.2.2, 5.4.2.7), no gene assigned.

Transport, Extracellulargene_association: (b0612)name: DASS citrate:succinate antiporter#ABBREVIATION:CitT#equation: cit[e] + succ[c] -- cit[c] + succ[e]genes: Noneproteins: Noneconfidence_level: 4abbreviation: R_CITt7synonyms: _0locus: b0612#ABBREVIATION:citT#
- Citrate [extraorganism] + Succinate [cytosol] -> Citrate [cytosol] + Succinate [extraorganism]. Citrate transport via succinate antiport, no gene assigned.

Tyrosine, Tryptophan, and Phenylalanine Metabolismgene_association: (b0908)name: _3-phosphoshikimate 1-carboxyvinyltransferase#ABBREVIATION:AroA#equation: [c] : pep + skm5p ltgenes: Noneproteins: Noneec_number: 2.5.1.19confidence_level: 0abbreviation: R_PSCVTsynonyms: _0locus: b0908#ABBREVIATION:aroA#ECNUMBERS:2.5.1.19#
- Phosphoenolpyruvate + Shikimate 5-phosphate <-> 5-O-(1-Carboxyvinyl)-3-phosphoshikimate + Phosphate in the cytosol. _3-phosphoshikimate 1-carboxyvinyltransferase (EC 2.5.1.19), no gene assigned.

Nucleotide Salvage Pathwaygene_association: (b1623)name: adenosine deaminase#ABBREVIATION:Add#equation: [c] : dad-2 + h + h2o -- din + nh4genes: Noneproteins: Noneconfidence_level: 0abbreviation: R_DADAsynonyms: _0locus: b1623#ABBREVIATION:add#ECNUMBERS:3.5.4.4#
- Deoxyadenosine + H+ + H2O -> Deoxyinosine + Ammonium in the cytosol. Deoxyadenosine deaminase (EC 3.5.4.4), no gene assigned.

Membrane Lipid Metabolismgene_association: (b1805) and (b3845) and (b0221) and (b3846)name: acyl-coA dehydrogenase#ABBREVIATION:FadE#equation: [c] : atp + (9) coa + (8) fad + (8) h2o + (8) nad + ocdca -- (9) accoa + amp + (8) fadh2 + (8) h + (8) nadh + ppigenes: Noneproteins: Noneconfidence_level: 0abbreviation: R_FAO3synonyms: _1locus: b3846#ABBREVIATION:fadB#ECNUMBERS:5.3.3.8,-!-,4.2.1.17,-!-,5.1.2.3,-!-,1.1.1.35#
- ATP + 9 CoA + 8 FAD + 8 H2O + 8 NAD+ + octadecanoate (n-C18:0) -> 9 Acetyl-CoA + AMP + 8 FADH2 + 8 H+ + 8 NADH + Diphosphate in the cytosol. Fatty acid oxidation (octadecanoate), no gene assigned.

Cell Envelope Biosynthesisgene_association: (b2040)name: dTDP-rhamnose synthetase#ABBREVIATION:RfbD#equation: [c] : dtdp4d6dm + h + nadph -- dtdprmn + nadpgenes: Noneproteins: Noneec_number: 1.1.1.133confidence_level: 3abbreviation: R_TDPDRRsynonyms: _5locus: b2040#ABBREVIATION:rfbD#ECNUMBERS:1.1.1.133#
- dTDP-4-dehydro-6-deoxy-L-mannose + H+ + NADPH -> dTDP-L-rhamnose + NADP+ in the cytosol. dTDP-4-dehydrorhamnose reductase (EC 1.1.1.133), no gene assigned.

Alternate Carbon Metabolismgene_association: (b2802)name: L-fucose isomerase#ABBREVIATION:FucI#equation: [c] : fuc-L ltgenes: Noneproteins: Noneec_number: 5.3.1.25confidence_level: 0abbreviation: R_FCIsynonyms: _0locus: b2802#ABBREVIATION:fucI#ECNUMBERS:5.3.1.25#
- L-Fucose <-> L-fuculose in the cytosol. L-fucose isomerase (EC 5.3.1.3), no gene assigned.

Purine and Pyrimidine Biosynthesisgene_association: (b4177)name: Adenylosuccinate synthetase#ABBREVIATION:PurA#equation: [c] : asp-L + gtp + imp -- dcamp + gdp + (2) h + pigenes: Noneproteins: Noneec_number: 6.3.4.4confidence_level: 0abbreviation: R_ADSSsynonyms: _0locus: b4177#ABBREVIATION:purA#ECNUMBERS:6.3.4.4#
- L-Aspartate + GTP + IMP -> N6-(1,2-Dicarboxyethyl)-AMP + GDP + 2 H+ + Phosphate in the cytosol. adenylosuccinate synthase (EC 6.3.4.4), no gene assigned.

Transport, Extracellulargene_association: (b2975) or (b3603)name: putative L-lactate permease, LctP family#ABBREVIATION:GlcA#equation: glyclt[e] + h[e] ltgenes: Noneproteins: Noneconfidence_level: 4abbreviation: R_GLYCLTt2rsynonyms: _0locus: b3603#ABBREVIATION:lldP#
- Glycolate [extraorganism] + H+ [extraorganism] <-> Glycolate [cytosol] + H+ [cytosol]. glycolate transport via proton symport, reversible, no gene assigned.

Oxidative Phosphorylationgene_association: (b1602 and b1603)name: pyridine nucleotide transhydrogenase#ABBREVIATION:Pnt#equation: (2) h[e] + nadh[c] + nadp[c] -- (2) h[c] + nad[c] + nadph[c]genes: Noneproteins: Noneec_number: 1.6.1.1confidence_level: 0abbreviation: R_THD2synonyms: _1locus: b1603#ABBREVIATION:pntA#ECNUMBERS:1.6.1.2#
- 2 H+ [extraorganism] + NADH [cytosol] + NADP+ [cytosol] -> 2 H+ [cytosol] + NAD+ [cytosol] + NADPH [cytosol]. NAD(P) transhydrogenase (EC 1.6.1.1), no gene assigned.

Nucleotide Salvage Pathwaygene_association: (b1098)name: Thymidylate kinase#ABBREVIATION:Tmk#equation: [c] : atp + dtmp ltgenes: Noneproteins: Noneec_number: 2.7.4.9confidence_level: 0abbreviation: R_DTMPKsynonyms: _0locus: b1098#ABBREVIATION:tmk#ECNUMBERS:2.7.4.9#
- ATP + dTMP <-> ADP + dTDP in the cytosol. dTMP kinase (EC 2.7.4.12, 2.7.4.13, 2.7.4.9), no gene assigned.

Transport, Extracellulargene_association: (b3089)name: DAACS Na:serine/threonine symporter#ABBREVIATION:SstT#equation: na1[e] + ser-L[e] -- na1[c] + ser-L[c]genes: Noneproteins: Noneconfidence_level: 4abbreviation: R_SERt4synonyms: _0locus: b3089#ABBREVIATION:sstT#
- Sodium [extraorganism] + L-Serine [extraorganism] -> Sodium [cytosol] + L-Serine [cytosol]. L-serine via sodium symport, no gene assigned.

Nucleotide Salvage Pathwaygene_association: (b2143)name: cytidine/deoxycytidine deaminase#ABBREVIATION:Cdd#equation: [c] : dcyt + h + h2o -- duri + nh4genes: Noneproteins: Noneec_number: 3.5.4.14confidence_level: 0abbreviation: R_DCYTDsynonyms: _0locus: b2143#ABBREVIATION:cdd#ECNUMBERS:3.5.4.5#
- Deoxycytidine + H+ + H2O -> Deoxyuridine + Ammonium in the cytosol. deoxycytidine deaminase (EC 3.5.4.5), no gene assigned.

Transport, Extracellulargene_association: (b4123) or (b4138)name: anaerobic C4-dicarboxylate transporter#ABBREVIATION:DcuB#equation: asp-L[e] + (3) h[e] -- asp-L[c] + (3) h[c]genes: Noneproteins: Noneconfidence_level: 4abbreviation: R_ASPt2_3synonyms: _0locus: b4138#ABBREVIATION:dcuA#
- L-Aspartate [extraorganism] + 3 H+ [extraorganism] -> L-Aspartate [cytosol] + 3 H+ [cytosol]. L-asparate transport via proton symport (3 H), no gene assigned.

Transport, Extracellulargene_association: (b3528)name: C4-dicarboxylate transporter#ABBREVIATION:DctA#equation: asp-L[e] + (2) h[e] -- asp-L[c] + (2) h[c]genes: Noneproteins: Noneconfidence_level: 4abbreviation: R_ASPt2_2synonyms: _0locus: b3528#ABBREVIATION:dctA#
- L-Aspartate [extraorganism] + 2 H+ [extraorganism] -> L-Aspartate [cytosol] + 2 H+ [cytosol]. Aspartate transport via proton symport (2 H), no gene assigned.

Transport, Extracellulargene_association: (b2801)name: MFS, fucose#ABBREVIATION:FucP#equation: fuc-L[e] + h[e] ltgenes: Noneproteins: Noneconfidence_level: 0abbreviation: R_FUCtsynonyms: _0locus: b2801#ABBREVIATION:fucP#
- L-Fucose [extraorganism] + H+ [extraorganism] <-> L-Fucose [cytosol] + H+ [cytosol]. L-fucose transport via proton symport, no gene assigned.

Arginine and Proline Metabolismgene_association: (b3359)name: acetylornithine transaminase#ABBREVIATION:ArgD#equation: [c] : acorn + akg ltgenes: Noneproteins: Noneec_number: 2.6.1.11confidence_level: 0abbreviation: R_ACOTAsynonyms: _0locus: b3359#ABBREVIATION:argD#ECNUMBERS:2.6.1.11,-!-,2.6.1.17#
- N2-Acetyl-L-ornithine + 2-Oxoglutarate <-> N-Acetyl-L-glutamate 5-semialdehyde + L-Glutamate in the cytosol. acetylornithine transaminase (EC 2.6.1.11), no gene assigned.

Alternate Carbon Metabolismgene_association: (b1896)name: trehalose-6-phosphate synthase#ABBREVIATION:OtsA#equation: [c] : g6p + udpg -- h + tre6p + udpgenes: Noneproteins: Noneec_number: 2.4.1.15confidence_level: 4abbreviation: R_TRE6PSsynonyms: _0locus: b1896#ABBREVIATION:otsA#ECNUMBERS:2.4.1.15#
- D-Glucose 6-phosphate + UDPglucose -> H+ + alpha,alpha'-Trehalose 6-phosphate + UDP in the cytosol. alpha,alpha-trehalose-phosphate synthase (UDP-forming) (EC 2.4.1.15), no gene assigned.

Alternate Carbon Metabolismgene_association: (b1897)name: trehalose-6-phosphate phosphatase#ABBREVIATION:OtsB#equation: [c] : h2o + tre6p -- pi + tregenes: Noneproteins: Noneec_number: 3.1.3.12confidence_level: 4abbreviation: R_TRE6PPsynonyms: _0locus: b1897#ABBREVIATION:otsB#ECNUMBERS:3.1.3.12#
- H2O + alpha,alpha'-Trehalose 6-phosphate -> Phosphate + Trehalose in the cytosol. trehalose-phosphatase (EC 3.1.3.12), no gene assigned.

Transport, Extracellulargene_association: (b3455) and (b3457) and (b3454) and (b3460) and (b3456)name: ABC, branced chain AA #ABBREVIATION:LivM#equation: ala-L[e] + atp[c] + h2o[c] -- adp[c] + ala-L[c] + h[c] + pi[c]genes: Noneproteins: Noneconfidence_level: 0abbreviation: R_ALAabcsynonyms: _0locus: b3460#ABBREVIATION:livJ#
- L-Alanine [extraorganism] + ATP [cytosol] + H2O [cytosol] -> ADP [cytosol] + L-Alanine [cytosol] + H+ [cytosol] + Phosphate [cytosol]. L-alanine transport via ABC system, no gene assigned.

Tyrosine, Tryptophan, and Phenylalanine Metabolismgene_association: (b1693)name: _3-dehydroquinate dehydratase#ABBREVIATION:AroD#equation: [c] : 3dhq ltgenes: Noneproteins: Noneec_number: 4.2.1.10confidence_level: 0abbreviation: R_DHQDsynonyms: _0locus: b1693#ABBREVIATION:aroD#ECNUMBERS:4.2.1.10#
- 3-Dehydroquinate <-> 3-Dehydroshikimate + H2O in the cytosol. _3-dehydroquinate dehydratase, no gene assigned.

Transport, Extracellulargene_association: (b2156)name: APC, lysine proton symport#ABBREVIATION:LysP#equation: h[e] + lys-L[e] ltgenes: Noneproteins: Noneconfidence_level: 0abbreviation: R_LYSt2rsynonyms: _0locus: b2156#ABBREVIATION:lysP#
- H+ [extraorganism] + L-Lysine [extraorganism] <-> H+ [cytosol] + L-Lysine [cytosol]. L-lysine reversible transport via proton symport, no gene assigned.

Glycine and Serine Metabolismgene_association: (b3617)name: _2-amino-3-ketobutyrate CoA ligase#ABBREVIATION:Kbl#equation: [c] : 2aobut + coa -- accoa + glygenes: Noneproteins: Noneec_number: 2.3.1.29confidence_level: 0abbreviation: R_GLYATisynonyms: _1locus: b3617#ABBREVIATION:kbl#ECNUMBERS:2.3.1.29#
- L-2-Amino-3-oxobutanoate + CoA -> Acetyl-CoA + Glycine in the cytosol. glycine C-acetyltransferase (irreversible), no gene assigned.

Cofactor and Prosthetic Group Biosynthesisgene_association: (b1270)name: cob(1)alamin and cobinamide adenosyltransferase#ABBREVIATION:BtuR#equation: [c] : atp + cbi + h2o ltgenes: Noneproteins: Noneconfidence_level: 4abbreviation: R_CBIAT_DELETEsynonyms: _0locus: b1270#ABBREVIATION:btuR#ECNUMBERS:2.5.1.-,-!-,2.5.1.17#
- ATP + Cobinamide + H2O <-> Adenosyl cobinamide + Phosphate + Diphosphate in the cytosol. Cobinamide adenyltransferase, no gene assigned.

Cofactor and Prosthetic Group Biosynthesisgene_association: (b0134)name: _3-methyl-2-oxobutanoate hydroxymethyltransferase#ABBREVIATION:PanB#equation: [c] : 3mob + h2o + mlthf -- 2dhp + thfgenes: Noneproteins: Noneec_number: 2.1.2.11confidence_level: 0abbreviation: R_MOHMTsynonyms: _6locus: b0134#ABBREVIATION:panB#ECNUMBERS:2.1.2.11#
- 3-Methyl-2-oxobutanoate + H2O + 5,10-Methylenetetrahydrofolate -> 2-Dehydropantoate + 5,6,7,8-Tetrahydrofolate in the cytosol. _3-methyl-2-oxobutanoate hydroxymethyltransferase (EC 2.1.2.11), no gene assigned.

Valine, Leucine, and Isoleucine Metabolismgene_association: (b3670 and b3671) or (b0077 and b0078) or (b3768 and b3769 and b3767)name: acetolactate synthase III#ABBREVIATION:IlvH#equation: [c] : h + (2) pyr -- alac-S + co2genes: Noneproteins: Noneec_number: 4.1.3.18confidence_level: 0abbreviation: R_ACLSsynonyms: _0locus: b3769#ABBREVIATION:ilvM#ECNUMBERS:2.2.1.6#
- H+ + 2 Pyruvate -> (S)-2-Acetolactate + CO2 in the cytosol. acetolactate synthase (EC 2.2.1.6), no gene assigned.

Transport, Extracellulargene_association: (b3161)name: HAAP, tryptophan transport#ABBREVIATION:Mtr#equation: h[e] + indole[e] ltgenes: Noneproteins: Noneconfidence_level: 4abbreviation: R_INDOLEt2rsynonyms: _0locus: b3161#ABBREVIATION:mtr#
- H+ [extraorganism] + Indole [extraorganism] <-> H+ [cytosol] + Indole [cytosol]. Indole transport via proton symport, reversible, no gene assigned.

Transport, Extracellularequation: asn-L[e] + h[e] ltgenes: Noneproteins: Noneconfidence_level: 0abbreviation: R_ASNt2rsynonyms: _0gene_association: None
- L-Asparagine [extraorganism] + H+ [extraorganism] <-> L-Asparagine [cytosol] + H+ [cytosol]. L-asparagine reversible transport via proton symport, no gene assigned.

Transport, Extracellulargene_association: (b3653)name: Glutamate permease#ABBREVIATION:GltS#equation: glu-L[e] + na1[e] -- glu-L[c] + na1[c]genes: Noneproteins: Noneconfidence_level: 0abbreviation: R_GLUt4synonyms: _0locus: b3653#ABBREVIATION:gltS#
- L-Glutamate [extraorganism] + Sodium [extraorganism] -> L-Glutamate [cytosol] + Sodium [cytosol]. Na+/glutamate symport, no gene assigned.

Cell Envelope Biosynthesisequation: [c] : unagamuf -- eca_EC + h + udcpdpgenes: Noneproteins: Noneconfidence_level: 3abbreviation: R_ECAP_ECsynonyms: _0gene_association: None
- Undecaprenyl-diphospho N-acetylglucosamine-N-acetylmannosaminuronate-N-acetamido-4,6-dideoxy-D-galactose -> Enterobacterial common antigen polysaccharide (Ecoli) + H+ + Undecaprenyl diphosphate in the cytosol. ECA polymerization (Ecoli), no gene assigned.

Alternate Carbon Metabolismgene_association: (b4239)name: trehalose-6-phosphate hydrolase#ABBREVIATION:TreC#equation: [c] : h2o + tre6p -- g6p + glc-Dgenes: Noneproteins: Noneec_number: 3.2.1.93confidence_level: 0abbreviation: R_TRE6PHsynonyms: _0locus: b4239#ABBREVIATION:treC#ECNUMBERS:3.2.1.93#
- H2O + alpha,alpha'-Trehalose 6-phosphate -> D-Glucose 6-phosphate + D-Glucose in the cytosol. trehalose-6-phosphate hydrolase (EC 3.2.1.122, 3.2.1.93), no gene assigned.

Tyrosine, Tryptophan, and Phenylalanine Metabolismgene_association: (b3389)name: _3-dehydroquinate synthase#ABBREVIATION:AroB#equation: [c] : 2dda7p -- 3dhq + pigenes: Noneproteins: Noneec_number: 4.2.3.4confidence_level: 0abbreviation: R_DHQSsynonyms: _0locus: b3389#ABBREVIATION:aroB#ECNUMBERS:4.6.1.3#
- 2-Dehydro-3-deoxy-D-arabino-heptonate 7-phosphate -> 3-Dehydroquinate + Phosphate in the cytosol. _3-dehydroquinate synthase (EC 4.2.3.4), no gene assigned.

Glycolysis/Gluconeogenesisgene_association: (b3429)name: glycogen synthase#ABBREVIATION:GlgA#equation: [c] : adpglc -- adp + glycogen + hgenes: Noneproteins: Noneec_number: 2.4.1.21confidence_level: 0abbreviation: R_GLCS1synonyms: _0locus: b3429#ABBREVIATION:glgA#ECNUMBERS:2.4.1.21#
- ADPglucose -> ADP + Glycogen + H+ in the cytosol. glycogen synthase (ADPGlc) (EC 2.4.1.21), no gene assigned.

Nucleotide Salvage Pathwaygene_association: (b2407) or (b4384)name: Xanthosine phosphorylase#ABBREVIATION:XapA#equation: [c] : ins + pi ltgenes: Noneproteins: Noneec_number: 2.4.2.1confidence_level: 0abbreviation: R_PUNP5synonyms: _0locus: b4384#ABBREVIATION:deoD#ECNUMBERS:2.4.2.1#
- Inosine + Phosphate <-> Hypoxanthine + alpha-D-Ribose 1-phosphate in the cytosol. purine-nucleoside phosphorylase (Inosine) (EC 2.4.2.1, 2.4.2.15), no gene assigned.

Transport, Extracellulargene_association: (b4035) and (b4032) and (b4033) and (b4036) and (b4034)name: ABC maltose transport (atp_bind)#ABBREVIATION:MalK#equation: atp[c] + h2o[c] + maltpt[e] -- adp[c] + h[c] + maltpt[c] + pi[c]genes: Noneproteins: Noneconfidence_level: 4abbreviation: R_MALTPTabcsynonyms: _0locus: b4036#ABBREVIATION:lamB#
- ATP [cytosol] + H2O [cytosol] + Maltopentaose [extraorganism] -> ADP [cytosol] + H+ [cytosol] + Maltopentaose [cytosol] + Phosphate [cytosol]. maltopentaose transport via ABC system, no gene assigned.

Cell Envelope Biosynthesisgene_association: (b3825)name: Lysophospholipase L(2)#ABBREVIATION:PldB#equation: [c] : (0.02) agpe_EC + h2o -- g3pe + h + (0.36) hdca + (0.07) hdcea + (0.5) ocdcea + (0.02) ttdca + (0.05) ttdceagenes: Noneproteins: Noneconfidence_level: 4abbreviation: R_LPLIPA2synonyms: _0locus: b3825#ABBREVIATION:pldB#ECNUMBERS:3.1.1.5#
- 0.02 acyl-glycerophosphoethanolamine (E.coli) + H2O -> sn-Glycero-3-phosphoethanolamine + H+ + 0.36 Hexadecanoate (n-C16:0) + 0.07 Hexadecenoate (n-C16:1) + 0.5 octadecenoate (n-C18:1) + 0.02 tetradecanoate (n-C14:0) + 0.05 tetradecenoate (n-C14:1) in the cytosol. Lysophospholipase L (acyl-glycerophosphoethanolamine), no gene assigned.

Arginine and Proline Metabolismequation: [c] : 5mdru1p -- dkmpp + h2ogenes: Noneproteins: Noneconfidence_level: 0abbreviation: R_MDRPDsynonyms: _0gene_association: None
- 5-Methylthio-5-deoxy-D-ribulose 1-phosphate -> 2,3-diketo-5-methylthio-1-phosphopentane + H2O in the cytosol. _5-Methylthio-5-deoxy-D-ribulose 1-phosphate dehydratase (EC 4.2.1.109), no gene assigned.

Alternate Carbon Metabolismgene_association: (b4323)name: D-mannonate oxidoreductase#ABBREVIATION:UxuB#equation: [c] : mana + nad ltgenes: Noneproteins: Noneec_number: 1.1.1.57confidence_level: 4abbreviation: R_MANAOsynonyms: _4locus: b4323#ABBREVIATION:uxuB#ECNUMBERS:1.1.1.57#
- D-Mannonate + NAD+ <-> D-Fructuronate + H+ + NADH in the cytosol. Mannonate oxidoreductase (EC 1.1.1.57), no gene assigned.

Oxidative Phosphorylationgene_association: (b0996) and (b0997) or (b1873) and (b1872)name: cytochrome c-type protein in TMAO reductase system III#ABBREVIATION:TorY#equation: h[e] + mql8[c] + tmao[e] -- h2o[e] + mqn8[c] + tma[e]genes: Noneproteins: Noneconfidence_level: 4abbreviation: R_TMAOR1esynonyms: _0locus: b1873#ABBREVIATION:torY#
- H+ [extraorganism] + Menaquinol 8 [cytosol] + Trimethylamine N-oxide [extraorganism] -> H2O [extraorganism] + Menaquinone 8 [cytosol] + trimethylamine [extraorganism]. Trimethylamine N-oxide reductase (menaquinol 8), no gene assigned.

Transport, Extracellulargene_association: (b3493) or (b2987)name: Phosphate H symporter#ABBREVIATION:PitBec#equation: h[e] + pi[e] ltgenes: Noneproteins: Noneconfidence_level: 0abbreviation: R_PIt2rsynonyms: _0locus: b3493#ABBREVIATION:pitA#
- H+ [extraorganism] + Phosphate [extraorganism] <-> H+ [cytosol] + Phosphate [cytosol]. phosphate reversible transport via symport, no gene assigned.

Cofactor and Prosthetic Group Biosynthesisgene_association: (b3991 and b3990) and (b4407) and (b0423) and (b3992) and (b2530)jlr__added_based_on_mechanisms_proposed_in_begley_apos_s_review__arch_microbiol__1999__171: 293-300). Not sure about ala by-product guessed based on incorporating sulfur into biotin.name: cysteine desulfurase#ABBREVIATION:IscS#equation: [c] : atp + cys-L + dxyl5p + tyr-L -- 4hba + 4mpetz + ala-L + amp + co2 + h + h2o + ppigenes: Noneproteins: Noneconfidence_level: 2abbreviation: R_THZPSNsynonyms: _0locus: b4407#ABBREVIATION:thiS#
- ATP + L-Cysteine + 1-deoxy-D-xylulose 5-phosphate + L-Tyrosine -> 4-Hydroxy-benzyl alcohol + 4-Methyl-5-(2-phosphoethyl)-thiazole + L-Alanine + AMP + CO2 + H+ + H2O + Diphosphate in the cytosol. thiazole phosphate synthesis, no gene assigned.

Transport, Extracellulargene_association: (b0401)name: Branched chain amino acid transport system II carrier protein#ABBREVIATION:BrnQ#equation: h[e] + ile-L[e] ltgenes: Noneproteins: Noneconfidence_level: 0abbreviation: R_ILEt2rsynonyms: _0locus: b0401#ABBREVIATION:brnQ#
- H+ [extraorganism] + L-Isoleucine [extraorganism] <-> H+ [cytosol] + L-Isoleucine [cytosol]. L-isoleucine reversible transport via proton symport, no gene assigned.

Citric Acid Cyclegene_association: (b0722 and b0721 and b0723 and b0724)name: succinate dehydrogenase#ABBREVIATION:Sdh#equation: [c] : fad + succ -- fadh2 + fumgenes: Noneproteins: Noneec_number: 1.3.99.1confidence_level: 0abbreviation: R_SUCD1isynonyms: _0locus: b0724#ABBREVIATION:sdhB#ECNUMBERS:1.3.99.1#
- FAD + Succinate -> FADH2 + Fumarate in the cytosol. succinate dehydrogenase, no gene assigned.

Nucleotide Salvage Pathwaygene_association: (b2407) or (b4384)name: Xanthosine phosphorylase#ABBREVIATION:XapA#equation: [c] : gsn + pi ltgenes: Noneproteins: Noneec_number: 2.4.2.1confidence_level: 0abbreviation: R_PUNP3synonyms: _0locus: b4384#ABBREVIATION:deoD#ECNUMBERS:2.4.2.1#
- Guanosine + Phosphate <-> Guanine + alpha-D-Ribose 1-phosphate in the cytosol. purine-nucleoside phosphorylase (Guanosine) (EC 2.4.2.1, 2.4.2.15), no gene assigned.

Cell Envelope Biosynthesisgene_association: (b0087)name: Phospho-N-acetylmuramoyl-pentapeptide transferase#ABBREVIATION:MraY#equation: [c] : udcpp + ugmda -- uagmda + umpgenes: Noneproteins: Noneec_number: 2.7.8.13confidence_level: 0abbreviation: R_PAPPT3synonyms: _0locus: b0087#ABBREVIATION:mraY#ECNUMBERS:2.7.8.13#
- Undecaprenyl phosphate + UDP-N-acetylmuramoyl-L-alanyl-D-glutamyl-meso-2,6-diaminopimeloyl-D-alanyl-D-alanine -> Undecaprenyl-diphospho-N-acetylmuramoyl-L-alanyl-D-glutamyl-meso-2,6-diaminopimeloyl-D-alanyl-D-alanine + UMP in the cytosol. phospho-N-acetylmuramoyl-pentapeptide-transferase (meso-2,6-diaminopimelate) (EC 2.7.8.13), no gene assigned.

Cysteine Metabolismgene_association: (b2762)name: _3-phosphoadenosine 5-phosphosulfate reductase#ABBREVIATION:CysH#equation: [c] : paps + trdrd -- (2) h + pap + so3 + trdoxgenes: Noneproteins: Noneec_number: 1.8.4.8confidence_level: 0abbreviation: R_PAPSRsynonyms: _0locus: b2762#ABBREVIATION:cysH#ECNUMBERS:1.8.4.8#
- 3'-Phosphoadenylyl sulfate + Reduced thioredoxin -> 2 H+ + Adenosine 3',5'-bisphosphate + Sulfite + Oxidized thioredoxin in the cytosol. phosphoadenylyl-sulfate reductase (thioredoxin) (EC 1.8.4.8), no gene assigned.

Cofactor and Prosthetic Group Biosynthesisgene_association: (b0369)name: Porphobilinogen synthase#ABBREVIATION:HemBec#equation: [c] : (2) 5aop -- h + (2) h2o + ppbnggenes: Noneproteins: Noneec_number: 4.2.1.24confidence_level: 0abbreviation: R_PPBNGSsynonyms: _0locus: b0369#ABBREVIATION:hemB#ECNUMBERS:4.2.1.24#
- 2 5-Amino-4-oxopentanoate -> H+ + 2 H2O + Porphobilinogen in the cytosol. porphobilinogen synthase (EC 4.2.1.24), no gene assigned.

Nucleotide Salvage Pathwaygene_association: (b0910)name: cytidine monophosphate kinase#ABBREVIATION:Cmk#equation: [c] : atp + cmp ltgenes: Noneproteins: Noneec_number: 2.7.4.14confidence_level: 0abbreviation: R_CYTK1synonyms: _0locus: b0910#ABBREVIATION:cmk#ECNUMBERS:2.7.4.14#
- ATP + CMP <-> ADP + CDP in the cytosol. cytidylate kinase (CMP) (EC 2.7.4.14, 2.7.4.25), no gene assigned.

Alternate Carbon Metabolismgene_association: (b2979 and b2978)name: glycolate oxidase#ABBREVIATION:GlcDF#equation: [c] : glyclt + q8 -- glx + q8h2genes: Noneproteins: Noneconfidence_level: 0abbreviation: R_GLYCTO2synonyms: _0locus: b2979#ABBREVIATION:glcD#
- Glycolate + Ubiquinone-8 -> Glyoxylate + Ubiquinol-8 in the cytosol. Glycolate oxidase, no gene assigned.